# Cardiolipin Biosynthesis CL(18:1(9Z)/18:4(6Z,9Z,12Z,15Z)/18:1(9Z)/18:0) (SMP0292445)

Organism: Mus musculus
Category: Metabolite Pathway / Metabolic

## Description
Cardiolipin (CL) is an important component of the inner mitochondrial membrane where it constitutes about 20% of the total lipid composition. It is essential for the optimal function of numerous enzymes that are involved in mitochondrial energy metabolism (Wikipedia). Cardiolipin biosynthesis occurs mainly in the mitochondria, but there also exists an alternative synthesis route for CDP-diacylglycerol that takes place in the endoplasmic reticulum. This second route may supplement this pathway. All membrane-localized enzymes are coloured dark green in the image. First, dihydroxyacetone phosphate (or glycerone phosphate) from glycolysis is used by the cytosolic enzyme glycerol-3-phosphate dehydrogenase [NAD(+)] to synthesize sn-glycerol 3-phosphate. Second, the mitochondrial outer membrane enzyme glycerol-3-phosphate acyltransferase esterifies an acyl-group to the sn-1 position of sn-glycerol 3-phosphate to form 1-acyl-sn-glycerol 3-phosphate (lysophosphatidic acid or LPA). Third, the enzyme 1-acyl-sn-glycerol-3-phosphate acyltransferase converts LPA into phosphatidic acid (PA or 1,2-diacyl-sn-glycerol 3-phosphate) by esterifying an acyl-group to the sn-2 position of the glycerol backbone. PA is then transferred to the inner mitochondrial membrane to continue cardiolipin synthesis. Fourth, magnesium-dependent phosphatidate cytidylyltransferase catalyzes the conversion of PA into CDP-diacylglycerol. Fifth, CDP-diacylglycerol--glycerol-3-phosphate 3-phosphatidyltransferase synthesizes phosphatidylglycerophosphate (PGP). Sixth, phosphatidylglycerophosphatase and protein-tyrosine phosphatase dephosphorylates PGP to form phosphatidylglycerol (PG). Last, cardiolipin synthase catalyzes the synthesis of cardiolipin by transferring a phosphatidyl group from a second CDP-diacylglycerol to PG. It requires a divalent metal cation cofactor.

## Reactions among these elements
1. Dihydroxyacetone phosphate + NADH => Glycerol 3-phosphate + NAD; catalysed by Glycerol-3-phosphate dehydrogenase [NAD(+)], cytoplasmic (Gpd1)
2. Oleoyl-CoA + Glycerol 3-phosphate => Coenzyme A + LysoPA(18:1(9Z)/0:0); catalysed by Glycerol-3-phosphate acyltransferase (Gpam), glycerol-3-phosphate acyltransferase
3. LysoPA(18:1(9Z)/0:0) + Stearidonoyl-CoA => Coenzyme A + PA(18:1(9Z)/18:4(6Z,9Z,12Z,15Z)); catalysed by 1-Acyl-sn-glycerol-3-phosphate acyltransferase epsilon

## Proteins
Glycerol-3-phosphate dehydrogenase [NAD(+)], cytoplasmic (Gpd1, P13707); Glycerol-3-phosphate dehydrogenase [NAD(+)], cytoplasmic (Gpd1, Q5DTS5); 1-Acyl-sn-glycerol-3-phosphate acyltransferase epsilon (Agpat5, Q9D1E8); 1-acyl-sn-glycerol-3-phosphate acyltransferase epsilon (Agpat5, Q8CGN6); Phosphatidate cytidylyltransferase 2 (Cds2, Q99L43); Phosphatidate cytidylyltransferase 2 (Cds2, Q6NSU1); CDP-diacylglycerol--glycerol-3-phosphate 3-phosphatidyltransferase, mitochondrial (Pgs1, Q8BHF7); CDP-diacylglycerol--glycerol-3-phosphate 3-phosphatidyltransferase, mitochondrial (Pgs1, Q8R4R7); Phosphatidylglycerophosphatase and protein-tyrosine phosphatase 1 (Ptpmt1, Q66GT5); Phosphatidylglycerophosphatase and protein-tyrosine phosphatase 1 (Ptpmt1, Q9D622); Glycerol-3-phosphate acyltransferase; Cardiolipin synthase

## Genes in the diagram
Gpam, Crls1

## Metabolites
CDP-DG(18:1(9Z)/18:0); Coenzyme A; Cytidine monophosphate; Cytidine triphosphate; Dihydroxyacetone phosphate; Glycerol 3-phosphate; Hydrogen Ion; LysoPA(18:1(9Z)/0:0); NAD; NADH; Oleoyl-CoA; PA(18:1(9Z)/18:4(6Z,9Z,12Z,15Z)); PG(16:0/16:0); Phosphate; Pyrophosphate; Stearidonoyl-CoA; Water

## References
PMID 3027100, PMID 3755721, PMID 3015943, PMID 1721057, PMID 16682971, PMID 16141072